# Vancomycin resistance - Campylobacter fetus subsp. testudinum 03-427
KEGG pathway camp01502
Organism: Campylobacter fetus subsp. testudinum 03-427 (Prokaryotes > Bacteria > Campylobacterota > Campylobacter)
Projected from a reference pathway through KEGG orthologs, so not all of it need apply to this organism.
Class: Human Diseases > Drug resistance: antimicrobial

Vancomycin (VCM) is a glycopeptide antibiotic agent that inhibits the synthesis of peptidolgycan in the production of bacterial cell walls. It is active in most Gram-positive bacteria and acts by binding to the D-Ala-D-Ala C-terminus of pentapeptide, thus blocking the addition of subunits to the peptidoglycan backbone. The resistance to VCM was first described among enterococci in the late 1980s in Europe. Subsequently, vancomycin-resistant enteococci (VRE) have been observed in many countries. The genes encoding resistance are carried on plasmids that can tranfer themselves from cell to cell and on tranponsons that can jump from plamids to the chromosome. Up to now, at least six resistance operon types are characterized, namely VanA, VanB, VanC, VanD, VanE and VanG. The VanA and VanB operons are detected on plasmids or in the chromosome, whereas the rest are found in the chromosome. In addition, Streptomyces, which is non-pathogenic, non-glycopeptide-producing actinomycete, also shows high-level resistance to VCM. In Streptomyces, novel genes (vanK and vanJ) are characterized with no counterparts found in the resistance clusters of pathogenic bacteria. The expression of vancomycin resistance pathway is induced by the VanS-VanR two component system, and D-Ala-D-Lac or D-Ala-D-Ser dipsipeptides are formed in place of D-Ala-D-Ala dipeptide. Thus, VCM cannot bind to pentadepsipeptide[D-Lac] or pentadepsipeptide[D-Ser]. The D-Ala-D-Lac variation shows high levels of resistance to VCM, especially in VanA type, wheras the D-Ala-D-Ser variation shows low levels of resistance. The modified pepidoglycan can interact with cross-linking enzymes (PBPs), thus cell wall is successfully formed.

Genes:
* ddlA (CFT03427_0802): D-alanine--D-alanine ligase [K01921; EC 6.3.2.4]
* alr (CFT03427_1539): alanine racemase [K01775; EC 5.1.1.1]
* murF (CFT03427_0805): D-alanyl-D-alanine-adding enzyme [K01929; EC 6.3.2.10]
* mraY (CFT03427_1323): phospho-N-acetylmuramoyl-pentapeptide transferase [K01000; EC 2.7.8.13]
* murG (CFT03427_0842): N-acetylglucosaminyl transferase [K02563; EC 2.4.1.227]
